One subsystem of BiGGr 562_13545, a genome-scale metabolic model of Escherichia coli (genome 562.13545): 208 reactions and 206 genes.
The model file names no subsystems; reactions are grouped by the subsystem or pathway that their identifiers have in BiGG, VMH, KEGG or MetaCyc, so a group may be only a fragment of its pathway.

reaction | equation | compartment | EC | gene rule | PMID
phosphopentomutase | alpha-D-ribose 1-phosphate(2-) <=> D-ribofuranose 5-phosphate(2-) | cytosol | 5.4.2, 5.4.2.2, 5.4.2.7 | NDEOHFAL_04528 | -
ribose 5-phosphate phosphatase | water + D-ribofuranose 5-phosphate(2-) => hydrogenphosphate + D-ribofuranose | cytosol | - | NDEOHFAL_00842 or NDEOHFAL_02784 or NDEOHFAL_00689 or NDEOHFAL_02382 or NDEOHFAL_03831 | -
ribokinase | ATP(4-) + D-ribofuranose => ADP(3-) + hydron + D-ribofuranose 5-phosphate(2-) | cytosol | 2.7.1.15 | NDEOHFAL_03889 | -
Propionate kinase | ADP(3-) + propanoyl phosphate(2-) <=> ATP(4-) + propionate | cytosol | 2.7.2.15 | NDEOHFAL_03227 | -
xylulokinase | ATP(4-) + D-xylulose => ADP(3-) + hydron + D-xylulose 5-phosphate(2-) | cytosol | 2.7.1.17 | NDEOHFAL_00063 or NDEOHFAL_03679 | -
galactokinase | ATP(4-) + alpha-D-galactose <=> ADP(3-) + alpha-D-galactose 1-phosphate(2-) + hydron | cytosol | 2.7.1.6 | NDEOHFAL_00777 | -
UDPglucose--hexose-1-phosphate uridylyltransferase | alpha-D-galactose 1-phosphate(2-) + UDP-alpha-D-glucose(2-) <=> D-glucopyranose 1-phosphate(2-) + UDP-alpha-D-galactose(2-) | cytosol | 2.7.7.12 | NDEOHFAL_00778 | -
phosphoglucomutase | D-glucopyranose 1-phosphate(2-) <=> D-glucopyranose 6-phosphate(2-) | cytosol | 5.4.2.2, 5.4.2.5, 5.4.2.8 | NDEOHFAL_02784 or NDEOHFAL_00703 or NDEOHFAL_01432 | -
alpha,alpha-trehalose-phosphate synthase (UDP-forming) | D-glucopyranose 6-phosphate(2-) + UDP-alpha-D-glucose(2-) => hydron + alpha,alpha-trehalose 6-phosphate(2-) + UDP(3-) | cytosol | 2.4.1.15 | NDEOHFAL_01957 | -
Cinnamate dioxygenase | trans-cinnamate + hydron + NADH(2-) + dioxygen => (E)-3-[(5S,6R)-5,6-dihydroxycyclohexa-1,3-dienyl]acrylate + NAD(1-) | cytosol | 1.14.12.19 | NDEOHFAL_02628 and NDEOHFAL_02624 and NDEOHFAL_02626 and NDEOHFAL_02625 | -
2,3-dihydroxycinnamate dehydrogenase | (E)-3-[(5S,6R)-5,6-dihydroxycyclohexa-1,3-dienyl]acrylate + NAD(1-) => trans-caffeate + hydron + NADH(2-) | cytosol | 1.3.1.87 | NDEOHFAL_02627 | -
2,3-dihydroxycinnamate 1,2-dioxygenase | trans-caffeate + dioxygen => hydron + 2-hydroxy-6-oxonona-2,4,7-trienedioate | cytosol | 1.13.11.16 | NDEOHFAL_00382 | -
lacaldehyde reductase (S-propane-1,2-diol forming) | hydron + (S)-lactaldehyde + NADH(2-) <=> (S)-propane-1,2-diol + NAD(1-) | cytosol | 1.1.1.77 | NDEOHFAL_02907 | -
aldehyde dehydrogenase (butanal, NAD) | butanal + water + NAD(1-) => butyrate + 2 hydron + NADH(2-) | cytosol | - | - | -
Acetyl-CoA:butyrate-CoA transferase | acetyl-CoA(4-) + butyrate => acetate + butyryl-CoA(4-) | cytosol | 2.8.3.8 | NDEOHFAL_02311 and NDEOHFAL_02310 | -
alcohol dehydrogenase (glycerol) | D-glyceraldehyde + hydron + NADH(2-) <=> glycerol + NAD(1-) | cytosol | 1.1.1.21, 1.1.1.72 | NDEOHFAL_01568 or NDEOHFAL_01347 | -
glycerol kinase | ATP(4-) + glycerol => ADP(3-) + sn-glycerol 3-phosphate(2-) + hydron | cytosol | 2.7.1.30 | NDEOHFAL_04061 | -
glycerol-3-phosphatase | sn-glycerol 3-phosphate(2-) + water => glycerol + hydrogenphosphate | cytosol | 3.1.3.2, 3.1.3.21 | NDEOHFAL_00842 or NDEOHFAL_00689 | -
Glycerol dehydrogenase | glycerol + NAD(1-) => dihydroxyacetone + hydron + NADH(2-) | cytosol | 1.1.1.6 | NDEOHFAL_04080 | -
Dihydroxyacetone phosphotransferase | dihydroxyacetone + phosphonatoenolpyruvate => glycerone phosphate(2-) + pyruvate | cytosol | 2.7.1.121 | NDEOHFAL_01303 and NDEOHFAL_01301 and NDEOHFAL_02505 and NDEOHFAL_02504 and NDEOHFAL_01302 | -
Rhamnulose-1-phosphate aldolase | L-rhamnulose 1-phosphate(2-) <=> glycerone phosphate(2-) + (S)-lactaldehyde | cytosol | 4.1.2.19 | NDEOHFAL_04037 | -
Tagatose-bisphosphate aldolase | D-tagatofuranose 1,6-bisphosphate(4-) <=> glycerone phosphate(2-) + glyceraldehyde 3-phosphate(2-) | cytosol | 4.1.2.40 | (NDEOHFAL_03241 and NDEOHFAL_03248) or (NDEOHFAL_02186 and NDEOHFAL_02187) | -
glycerol-3-phosphate dehydrogenase (NADP) | sn-glycerol 3-phosphate(2-) + NADP(3-) <=> glycerone phosphate(2-) + hydron + NADPH(4-) | cytosol | 1.1.1.94 | NDEOHFAL_03725 | -
L-fuculose 1-phosphate aldolase | L-fuculose 1-phosphate(2-) <=> glycerone phosphate(2-) + (S)-lactaldehyde | cytosol | 4.1.2.17 | NDEOHFAL_02837 or NDEOHFAL_02908 | -
alkaline phosphatase | glycerone phosphate(2-) + water => dihydroxyacetone + hydrogenphosphate | cytosol | 3.1.3, 3.1.3.1, 3.1.3.2 | NDEOHFAL_02784 | -
lactaldehyde dehydrogenase | water + (S)-lactaldehyde + NAD(1-) => 2 hydron + (S)-lactate + NADH(2-) | cytosol | 1.2.1.22 | NDEOHFAL_01500 | -
sorbitol-6-phosphate dehydrogenase | NAD(1-) + D-glucitol 6-phosphate(2-) <=> beta-D-fructofuranose 6-phosphate(2-) + hydron + NADH(2-) | cytosol | 1.1.1.140 | NDEOHFAL_02800 | -
mannose-6-phosphate isomerase | alpha-D-mannose 6-phosphate(2-) <=> beta-D-fructofuranose 6-phosphate(2-) | cytosol | 5.3.1.8 | NDEOHFAL_01667 | -
mannitol-1-phosphate 5-dehydrogenase | D-mannitol 1-phosphate(2-) + NAD(1-) <=> beta-D-fructofuranose 6-phosphate(2-) + hydron + NADH(2-) | cytosol | 1.1.1.17 | NDEOHFAL_03716 | -
D-fructose 6-phosphate phosphatase | beta-D-fructofuranose 6-phosphate(2-) + water => beta-D-fructofuranose + hydrogenphosphate | cytosol | - | NDEOHFAL_00842 or NDEOHFAL_03831 or NDEOHFAL_02784 or NDEOHFAL_02382 or NDEOHFAL_03960 | -
xylose isomerase | D-glucopyranose <=> beta-D-fructofuranose | cytosol | 5.3.1.5 | NDEOHFAL_03680 | -
hexokinase (D-fructose:ATP) | ATP(4-) + beta-D-fructofuranose => ADP(3-) + beta-D-fructofuranose 6-phosphate(2-) + hydron | cytosol | 2.7.1.1, 2.7.1.4 | NDEOHFAL_00425 | -
Allulose 6-phosphate epimerase | D-psicose 6-phosphate(2-) <=> beta-D-fructofuranose 6-phosphate(2-) | cytosol | 5.1.3, 5.1.3.- | NDEOHFAL_04228 | -
Galactitol-1-phosphate dehydrogenase | galactitol 1-phosphate(2-) + NAD(1-) <=> hydron + NADH(2-) + D-tagatopyranose 1-phosphate(2-) | cytosol | 1.1.1.251, 1.1.1. | NDEOHFAL_02182 | -
Mannonate oxidoreductase | D-mannonate + NAD(1-) <=> D-fructofuranuronate + hydron + NADH(2-) | cytosol | 1.1.1.57 | NDEOHFAL_01632 | -
glucuronate isomerase (D-glucuronate) | D-glucopyranuronate <=> D-fructofuranuronate | cytosol | 5.3.1.12 | NDEOHFAL_03206 | -
tagaturonate reductase | D-altronate + NAD(1-) <=> hydron + NADH(2-) + D-tagaturonate | cytosol | 1.1.1.58 | NDEOHFAL_01610 | -
2-dehydro-L-gulonate reductase (NADH) | 2-dehydro-L-idonate + hydron + NADH(2-) => L-idonate + NAD(1-) | cytosol | - | NDEOHFAL_03666 | -
L-idonate 5-dehydrogenase | 5-dehydro-D-gluconate + hydron + NADH(2-) <=> L-idonate + NAD(1-) | cytosol | 1.1.1.264, 1.1.1.366 | GAP | -
2,3-dihydroxyphenylpropionate dehydrogenase | 3-(cis-5,6-dihydroxycyclohexa-1,3-dienyl)propanoate + NAD(1-) => 3-(2,3-dihydroxyphenyl)propanoate + hydron + NADH(2-) | cytosol | 1.3.1.87 | NDEOHFAL_02627 | -
2,3-dihydroxypheylpropionate 1,2-dioxygenase | 3-(2,3-dihydroxyphenyl)propanoate + dioxygen => hydron + 2-hydroxy-6-oxonona-2,4-dienedioate | cytosol | 1.13.11.16 | NDEOHFAL_00382 | -
2,5-diketo-D-gluconate reductase (NADPH) | 2,5-didehydro-D-gluconate + hydron + NADPH(4-) => 5-dehydro-D-gluconate + NADP(3-) | cytosol | 1.1.1, 1.1.1.215 | NDEOHFAL_03666 | -
5-keto-D-gluconate 5-reductase | D-gluconate + NAD(1-) <=> 5-dehydro-D-gluconate + hydron + NADH(2-) | cytosol | - | NDEOHFAL_02964 | -
L-indonate 5-dehydrogenase (NADP) | 5-dehydro-D-gluconate + hydron + NADPH(4-) => L-idonate + NADP(3-) | cytosol | 1.1.1.264 | GAP | -
aldehyde dehydrogenase (acetaldehyde, NADP) | acetaldehyde + water + NADP(3-) => acetate + 2 hydron + NADPH(4-) | cytosol | 1.2.1.-, 1.2.1.4, 1.2.1.5 | NDEOHFAL_03704 or NDEOHFAL_03130 or NDEOHFAL_03124 or NDEOHFAL_00522 or NDEOHFAL_04417 | -
2-dehydro-L-gulonate reductase (NADPH) | 2-dehydro-L-idonate + hydron + NADPH(4-) => L-idonate + NADP(3-) | cytosol | - | NDEOHFAL_03666 | -
gamma-glutamyl-gamma aminobutyric acid dehydrogenase | gamma-glutamyl-gamma-aminobutyraldehyde + water + NADP(3-) <=> 4-(L-gamma-glutamylamino)butanoate + 2 hydron + NADPH(4-) | cytosol | 1.2.1.- | NDEOHFAL_01414 | -
gamma-glutamyl-gamma-aminobutyric acid hydrolase | 4-(L-gamma-glutamylamino)butanoate + water => gamma-aminobutyric acid + L-glutamate(1-) | cytosol | 3.5.1.94 | NDEOHFAL_01412 | -
gamma glutamyl putrescine synthase | ATP(4-) + L-glutamate(1-) + 1,4-butanediammonium => ADP(3-) + gamma-L-glutamylputrescinium(1+) + hydron + hydrogenphosphate | cytosol | 6.3.1.11 | NDEOHFAL_01411 | -
gamma glutamyl putrescine oxidase | gamma-L-glutamylputrescinium(1+) + water + dioxygen => gamma-glutamyl-gamma-aminobutyraldehyde + hydrogen peroxide + ammonium | cytosol | - | NDEOHFAL_01415 | -
Hydroxypyruvate reductase (NADPH) | hydron + 3-hydroxypyruvate + NADPH(4-) => D-glycerate + NADP(3-) | cytosol | 1.1.1, 1.1.1.79, 1.1.1.81 | NDEOHFAL_01051 or NDEOHFAL_03666 | -
aldehyde dehydrogenase (propanal, NADP) | water + NADP(3-) + propanal => 2 hydron + NADPH(4-) + propionate | cytosol | - | NDEOHFAL_03704 or NDEOHFAL_04417 or NDEOHFAL_03130 | -
3-keto-L-gulonate 6-phosphate decarboxylase | 3-dehydro-L-gulonate 6-phosphate + hydron => carbon dioxide + L-xylulose 5-phosphate(2-) | cytosol | 4.1.1.85 | NDEOHFAL_04351 or NDEOHFAL_03696 | -
L-xylulose 5-phosphate 3-epimerase | L-xylulose 5-phosphate(2-) => L-ribulose 5-phosphate(2-) | cytosol | 5.-.-.-, 5.1.3.22 | NDEOHFAL_04352 or NDEOHFAL_03697 | -
L-ribulose-phosphate 4-epimerase | L-ribulose 5-phosphate(2-) <=> D-xylulose 5-phosphate(2-) | cytosol | 5.1.3.4 | NDEOHFAL_00061 or NDEOHFAL_04353 or NDEOHFAL_03698 | -
2,3 dioxo-L-gulonate reductase | 2,3-diketogulonate + hydron + NADH(2-) => 3-dehydro-L-gulonate + NAD(1-) | cytosol | 1.1.1.130 | NDEOHFAL_03690 | -
3-keto-L-gulonate kinase | 3-dehydro-L-gulonate + ATP(4-) => 3-dehydro-L-gulonate 6-phosphate + ADP(3-) + hydron | cytosol | 2.7.1.53 | NDEOHFAL_03695 | -
2,5-diketo-D-gluconate reductase | 2,5-didehydro-D-gluconate + hydron + NADPH(4-) => 2-dehydro-L-idonate + NADP(3-) | cytosol | - | NDEOHFAL_03131 or NDEOHFAL_00205 | -
2-Dehydro-L-gulonate reductase to gluconate (NADH) | 2-dehydro-L-idonate + hydron + NADH(2-) => D-gluconate + NAD(1-) | cytosol | - | NDEOHFAL_03666 | -
ureidoglycolate dehydrogenase | NAD(1-) + (-)-ureidoglycolate => hydron + NADH(2-) + oxalurate | cytosol | 1.1.1.154, 1.1.1.350 | NDEOHFAL_00544 | -
3-(3-hydroxy-phenyl)propionate hydroxylase | 3-(3-hydroxyphenyl)propanoate + hydron + NADH(2-) + dioxygen => 3-(2,3-dihydroxyphenyl)propanoate + water + NAD(1-) | cytosol | 1.14.13.127 | NDEOHFAL_00381 | -
malate decarboxylating oxidoreductase (decarboxylating) | (R)-malate(2-) + NAD(1-) => carbon dioxide + NADH(2-) + pyruvate | cytosol | 1.1.1.83 | NDEOHFAL_01861 | -
Hydroxypyruvate reductase (NADH) | hydron + 3-hydroxypyruvate + NADH(2-) => D-glycerate + NAD(1-) | cytosol | 1.1.1.26, 1.1.1.29, 1.1.1.81 | NDEOHFAL_01051 or NDEOHFAL_03666 | -
L-galactonate oxidoreductase | L-galactonate + NAD(1-) => hydron + NADH(2-) + D-tagaturonate | cytosol | 1.1.1. | NDEOHFAL_04501 | -
Phenylpropanoate Dioxygenase | hydron + NADH(2-) + dioxygen + 3-phenylpropionate => 3-(cis-5,6-dihydroxycyclohexa-1,3-dienyl)propanoate + NAD(1-) | cytosol | 1.14.12.19 | NDEOHFAL_02628 and NDEOHFAL_02624 and NDEOHFAL_02626 and NDEOHFAL_02625 | -
aldehyde dehydrogenase (phenylacetaldehyde, NAD) | water + NAD(1-) + phenylacetaldehyde <=> 2 hydron + NADH(2-) + phenylacetate | cytosol | 1.2.1.39, 1.2.1.5 | NDEOHFAL_01471 | -
3-hydroxycinnamate hydroxylase | trans-3-coumarate + hydron + NADH(2-) + dioxygen => trans-caffeate + water + NAD(1-) | cytosol | 1.14.13.127 | NDEOHFAL_00381 | -
7-?-hydroxysteroid dehydrogenase | Cholate c + NAD(1-) => 3alpha,12alpha-dihydroxy-7-oxo-5beta-cholanate + hydron + NADH(2-) | cytosol | - | NDEOHFAL_01674 | -
Propane-1,2-diol:NADP+ 1-oxidoreductase | hydron + (R)-lactaldehyde + NADPH(4-) => (R)-propane-1,2-diol + NADP(3-) | cytosol | 1.1.1 | NDEOHFAL_00359 | -
oxepin-CoA hydrolase/ 3-oxo-5,6-dehydrosuberyl-CoA semialdehyde dehydrogenase (NADP+) | 2-oxepin-2(3H)-ylideneacetyl-CoA(4-) + 2 water + NADP(3-) => 3-oxo-5,6-dehydrosuberyl-CoA(5-) + 2 hydron + NADPH(4-) | cytosol | - | NDEOHFAL_01473 | -
3-oxo-5,6-dehydrosuberyl-CoA thiolase | 3-oxo-5,6-dehydrosuberyl-CoA(5-) + coenzyme A(4-) => 2,3-didehydroadipoyl-CoA(5-) + acetyl-CoA(4-) | cytosol | 2.3.1.223 | NDEOHFAL_01483 and NDEOHFAL_01480 | -
2,3-dehydroadipyl-CoA hydratase | 2,3-didehydroadipoyl-CoA(5-) + water <=> (3S)-hydroxyadipyl-CoA(5-) | cytosol | 4.2.1.17 | NDEOHFAL_01479 | -
3-hydroxyadipyl-CoA dehydrogenase (NAD+) | (3S)-hydroxyadipyl-CoA(5-) + NAD(1-) <=> hydron + NADH(2-) + 3-oxoadipyl-CoA(5-) | cytosol | 1.1.1.157, 1.1.1.35 | NDEOHFAL_01481 | -
Methylmalonyl-CoA decarboxylase | hydron + (S)-methylmalonyl-CoA(5-) => carbon dioxide + propionyl-CoA(4-) | cytosol | 4.1.1.41, 4.1.1.9 | NDEOHFAL_03055 | -
Propanoyl-CoA: succinate CoA-transferase | propionyl-CoA(4-) + succinate(2-) => propionate + succinyl-CoA(5-) | cytosol | 2.8.3.1 | NDEOHFAL_03056 | -
acetate-CoA ligase (ADP-forming) | ATP(4-) + coenzyme A(4-) + propionate => ADP(3-) + hydrogenphosphate + propionyl-CoA(4-) | cytosol | 6.2.1.13 | NDEOHFAL_04210 or NDEOHFAL_00369 | -
Phosphate acetyltransferase | hydrogenphosphate + propionyl-CoA(4-) => coenzyme A(4-) + propanoyl phosphate(2-) | cytosol | 2.3.1.222, 2.3.1.8 | NDEOHFAL_02386 | -
phenylacetate-CoA ligase | ATP(4-) + coenzyme A(4-) + phenylacetate => adenosine 5'-monophosphate(2-) + phenylacetyl-CoA(4-) + diphosphate(3-) | cytosol | 6.2.1.30 | NDEOHFAL_01484 | -
phenylacetyl-CoA thioesterase | water + phenylacetyl-CoA(4-) => coenzyme A(4-) + hydron + phenylacetate | cytosol | - | NDEOHFAL_01482 | -
maltose O-acetyltransferase | acetyl-CoA(4-) + maltose <=> 1-O-acetylmaltose + coenzyme A(4-) | cytosol | 2.3.1.79 | NDEOHFAL_00488 | -
D-glucose O-acetyltransferase | acetyl-CoA(4-) + D-glucopyranose <=> 6-O-acetyl-beta-D-glucose + coenzyme A(4-) | cytosol | 2.3.1.79 | NDEOHFAL_00488 | -
2-Oxobutanoate formate lyase | 2-oxobutanoate + coenzyme A(4-) => formate + propionyl-CoA(4-) | cytosol | 2.3.1, 2.3.1.54 | (NDEOHFAL_00922 and NDEOHFAL_00923 and NDEOHFAL_02665) or (NDEOHFAL_00922 and NDEOHFAL_00923) or (NDEOHFAL_00922 and NDEOHFAL_03226) | -
Formyl-CoA Transferase | formyl-CoA(4-) + oxalate(2-) <=> formate + oxalyl-CoA(5-) | cytosol | 2.8.3.16 | NDEOHFAL_02464 | -
Oxalyl-CoA decarboxylase | hydron + oxalyl-CoA(5-) => carbon dioxide + formyl-CoA(4-) | cytosol | 4.1.1.8 | NDEOHFAL_02463 | -
2-methylcitrate synthase | water + oxaloacetate(2-) + propionyl-CoA(4-) => 2-methylcitrate(3-) + coenzyme A(4-) + hydron | cytosol | 2.3.3.5 | NDEOHFAL_00367 | -
2-methylcitrate dehydratase | 2-methylcitrate(3-) => (Z)-but-2-ene-1,2,3-tricarboxylate + water | cytosol | 4.2.1.79 | NDEOHFAL_00368 | -
2-methylisocitrate dehydratase | (Z)-but-2-ene-1,2,3-tricarboxylate + water <=> (2S,3R)-3-hydroxybutane-1,2,3-tricarboxylate | cytosol | 4.2.1.99 | NDEOHFAL_00115 | -
methylisocitrate lyase | (2S,3R)-3-hydroxybutane-1,2,3-tricarboxylate <=> pyruvate + succinate(2-) | cytosol | 4.1.3.30 | NDEOHFAL_00365 | -
2-dehydro-3-deoxy-6-phosphogalactonate aldolase | 6-phosphonato-2-dehydro-3-deoxy-D-galactate(3-) <=> glyceraldehyde 3-phosphate(2-) + pyruvate | cytosol | 4.1.2.21, 4.1.2.55 | NDEOHFAL_03827 | -
Glyceraldehyde-3-phosphate phosphatase | glyceraldehyde 3-phosphate(2-) + water => D-glyceraldehyde + hydrogenphosphate | cytosol | - | NDEOHFAL_01784 | -
2-keto-3-deoxy-L-rhamnonate aldolase | 2-dehydro-3-deoxy-L-rhamnonate <=> (S)-lactaldehyde + pyruvate | cytosol | - | NDEOHFAL_02335 | -
lacaldehyde reductase (S-propane-1,2-diol forming) | hydron + (S)-lactaldehyde + NADPH(4-) => (S)-propane-1,2-diol + NADP(3-) | cytosol | - | NDEOHFAL_00359 | -
1,3-propanediol dehydrogenase | 3-hydroxypropanal + hydron + NADPH(4-) <=> propane-1,3-diol + NADP(3-) | cytosol | - | NDEOHFAL_03130 | -
acrylyl-CoA reductase | NADP(3-) + propionyl-CoA(4-) <=> hydron + NADPH(4-) + acryloyl-CoA(4-) | cytosol | 1.3.1.-, 1.3.1.84 | NDEOHFAL_03361 | -
2,5-diketo-D-gluconate reductase (NADH) | 2,5-didehydro-D-gluconate + hydron + NADH(2-) => 5-dehydro-D-gluconate + NAD(1-) | cytosol | - | NDEOHFAL_03666 | -
5-dehydro-D-gluconate reductase | 5-dehydro-D-gluconate + hydron + NADPH(4-) => D-gluconate + NADP(3-) | cytosol | 1.1.1, 1.1.1.69 | GAP | -
3-Hydroxypropanal Dehydrogenase | 3-hydroxypropanal + water + NAD(1-) => 3-hydroxypropionate + 2 hydron + NADH(2-) | cytosol | - | NDEOHFAL_01414 | -
2-Dehydro-L-gulonate reductase to gluconate (NADPH) | 2-dehydro-L-idonate + hydron + NADPH(4-) => D-gluconate + NADP(3-) | cytosol | - | NDEOHFAL_03666 | -
NADPH-dependent curcumin reductase | curcumin + hydron + NADPH(4-) => dihydrocurcumin + NADP(3-) | cytosol | - | NDEOHFAL_01535 | -
NADPH-dependent dihydrocurcumin reductase | dihydrocurcumin + hydron + NADPH(4-) => NADP(3-) + tetrahydrocurcumin | cytosol | - | NDEOHFAL_01535 | -
3-sulfolactaldehyde reductase | hydron + NADH(2-) + 3-sulfolactaldehyde(1-) => 3-sulfopropanediol(1-) + NAD(1-) | cytosol | - | NDEOHFAL_04014 | -
myo-Inositol:oxygen oxidoreductase | myo-inositol + dioxygen <=> D-glucopyranuronate + water + hydron | cytosol | 1.13.99.1 | NDEOHFAL_03597 | -
ring 1,2-phenylacetyl-CoA epoxidase (NADPH) | hydron + NADPH(4-) + dioxygen + phenylacetyl-CoA(4-) => water + NADP(3-) + 2-(1,2-epoxy-1,2-dihydrophenyl)acetyl-CoA(4-) | cytosol | - | NDEOHFAL_01477 and NDEOHFAL_01474 and NDEOHFAL_01478 and NDEOHFAL_01475 and NDEOHFAL_01476 | -
ring 1,2-epoxyphenylacetyl-CoA isomerase (oxepin-CoA forming) | 2-(1,2-epoxy-1,2-dihydrophenyl)acetyl-CoA(4-) <=> 2-oxepin-2(3H)-ylideneacetyl-CoA(4-) | cytosol | - | NDEOHFAL_01480 | -
2-dehydro-3-deoxy-D-arabinonate Aldolase | 2-dehydro-3-deoxy-D-arabinonate <=> (Z)-1,2-ethenediol + pyruvate | cytosol | - | GAP | -
Methylmalonyl-CoA mutase | succinyl-CoA(5-) => (S)-methylmalonyl-CoA(5-) | cytosol | - | NDEOHFAL_03053 | -
acetyl-CoA:acetoacetyl-CoA transferase | acetoacetate + acetyl-CoA(4-) => acetoacetyl-CoA(4-) + acetate | cytosol | 2.8.3.8, 2.8.3.9 | (NDEOHFAL_02311 and NDEOHFAL_02310) or NDEOHFAL_01751 | -
Acetyl-CoA:hexanoate-CoA transferase | acetyl-CoA(4-) + hexanoate => acetate + hexanoyl-CoA(4-) | cytosol | 2.8.3.8 | NDEOHFAL_02311 and NDEOHFAL_02310 | -
glucuronate isomerase (D-galacturonate) | aldehydo-D-galacturonate <=> D-tagaturonate | cytosol | 5.3.1.12 | NDEOHFAL_03206 | -
2-hydroxy-6-ketonona-2,4-dienedioic acid hydrolase | water + 2-hydroxy-6-oxonona-2,4-dienedioate => hydron + 2-oxopent-4-enoate + succinate(2-) | cytosol | 3.7.1.14 | NDEOHFAL_00383 | -
2-oxopent-4-enoate hydratase | water + 2-oxopent-4-enoate => (S)-4-hydroxy-2-oxopentanoate | cytosol | 4.2.1.80 | NDEOHFAL_00384 | -
4-hydroxy-2-oxopentanoate aldolase | (S)-4-hydroxy-2-oxopentanoate => acetaldehyde + pyruvate | cytosol | 4.1.2, 4.1.2.n4, 4.1.3.39 | NDEOHFAL_00386 | -
2-hydroxy-6-ketononotrienedioate hydrolase | water + 2-hydroxy-6-oxonona-2,4,7-trienedioate => fumarate(2-) + hydron + 2-oxopent-4-enoate | cytosol | 3.7.1.14 | NDEOHFAL_00383 | -
trehalose-6-phosphate hydrolase | water + alpha,alpha-trehalose 6-phosphate(2-) => D-glucopyranose 6-phosphate(2-) + D-glucopyranose | cytosol | 3.2.1.122, 3.2.1.93 | NDEOHFAL_04394 | -
Fructoselysine phosphate deglycase | fructoselysine 6-phosphate(1-) + water <=> D-glucopyranose 6-phosphate(2-) + L-lysinium(1+) | cytosol | - | NDEOHFAL_03482 | -
trehalose-phosphatase | water + alpha,alpha-trehalose 6-phosphate(2-) => hydrogenphosphate + alpha,alpha-trehalose | cytosol | 3.1.3.12 | NDEOHFAL_01958 | -
alpha,alpha-trehalase | water + alpha,alpha-trehalose => 2 D-glucopyranose | cytosol | 3.2.1.28 | NDEOHFAL_03630 | -
UDPglucose 4-epimerase | UDP-alpha-D-glucose(2-) <=> UDP-alpha-D-galactose(2-) | cytosol | 5.1.3.2 | NDEOHFAL_00779 | -
hexokinase (D-mannose:ATP) | ATP(4-) + D-mannopyranose => ADP(3-) + hydron + alpha-D-mannose 6-phosphate(2-) | cytosol | 2.7.1.1, 2.7.1.7 | - | -
mannose 6-phosphate phosphatase | water + alpha-D-mannose 6-phosphate(2-) => D-mannopyranose + hydrogenphosphate | cytosol | - | NDEOHFAL_00842 or NDEOHFAL_01784 or NDEOHFAL_03831 or NDEOHFAL_03960 | -
phosphomannomutase | alpha-D-mannose 1-phosphate(2-) <=> alpha-D-mannose 6-phosphate(2-) | cytosol | 5.4.2.8 | GAP | -
L-ribulokinase (L-ribulose) | ATP(4-) + L-ribulose => ADP(3-) + hydron + L-ribulose 5-phosphate(2-) | cytosol | 2.7.1.16 | NDEOHFAL_00063 | -
2-dehydro-3-deoxygluconokinase | 2-dehydro-3-deoxy-D-gluconate + ATP(4-) => 2-dehydro-3-deoxy-6-phosphonato-D-gluconate(3-) + ADP(3-) + hydron | cytosol | 2.7.1.178, 2.7.1.45 | NDEOHFAL_03637 | -
fructose-1-phosphate kinase | ATP(4-) + beta-D-fructofuranose 1-phosphate(2-) => ADP(3-) + beta-D-fructofuranose 1,6-bisphosphate(4-) + hydron | cytosol | 2.7.1.56 | NDEOHFAL_02256 | -
L-fuculokinase | ATP(4-) + L-fuculose => ADP(3-) + L-fuculose 1-phosphate(2-) + hydron | cytosol | 2.7.1.51 | NDEOHFAL_02917 | -
N-acetyl-D-mannosamine kinase | N-acetyl-D-mannosamine + ATP(4-) => N-acetyl-D-mannopyranosamine 6-phosphate(2-) + ADP(3-) + hydron | cytosol | 2.7.1.60 | NDEOHFAL_03331 | -
N-acetylmannosamine 6-phosphate epimerase | N-acetyl-D-mannopyranosamine 6-phosphate(2-) <=> N-acetyl-D-glucosamine 6-phosphate(2-) | cytosol | 5.1.3.9 | NDEOHFAL_03332 | -
N-acetylglucosamine-6-phosphate deacetylase | N-acetyl-D-glucosamine 6-phosphate(2-) + water => acetate + alpha-D-glucosamine 6-phosphate(1-) | cytosol | 3.5.1.25 | NDEOHFAL_00691 | -
glucosamine-6-phosphate deaminase | alpha-D-glucosamine 6-phosphate(1-) + water => beta-D-fructofuranose 6-phosphate(2-) + ammonium | cytosol | 3.5.99.6 | NDEOHFAL_00692 | -
2-dehydro-3-deoxygalactonokinase | 2-dehydro-3-deoxy-D-galactonate + ATP(4-) => 6-phosphonato-2-dehydro-3-deoxy-D-galactate(3-) + ADP(3-) + hydron | cytosol | 2.7.1.178, 2.7.1.58 | NDEOHFAL_03828 | -
Fructoselysine Kinase | ATP(4-) + fructosyllysine(1+) => ADP(3-) + fructoselysine 6-phosphate(1-) + hydron | cytosol | - | NDEOHFAL_03484 | -
ribose 1-phosphokinase | ATP(4-) + alpha-D-ribose 1-phosphate(2-) => ADP(3-) + hydron + alpha-D-ribose 1,5-bisphosphate(4-) | cytosol | - | - | -
ribose-1,5-bisphosphokinase | ATP(4-) + alpha-D-ribose 1,5-bisphosphate(4-) => ADP(3-) + 5-O-phosphonato-alpha-D-ribofuranosyl diphosphate(5-) | cytosol | 2.7.4.23 | NDEOHFAL_04237 | -
Allose kinase | aldehydo-D-allose + ATP(4-) => ADP(3-) + D-allose 6-phosphate(2-) + hydron | cytosol | 2.7.1.55 | NDEOHFAL_04227 | -
Allose 6-phosphate isomerase | D-allose 6-phosphate(2-) <=> D-psicose 6-phosphate(2-) | cytosol | 5.3.1.6 | NDEOHFAL_04233 | -
rhamnulokinase | ATP(4-) + L-rhamnulose => ADP(3-) + hydron + L-rhamnulose 1-phosphate(2-) | cytosol | 2.7.1.5 | NDEOHFAL_04039 | -
L-xylulokinase | ATP(4-) + L-xylulose => ADP(3-) + hydron + L-xylulose 5-phosphate(2-) | cytosol | 2.7.1.53 | NDEOHFAL_00063 or NDEOHFAL_03695 | -
6-deoxy-6-sulfofructose kinase | ATP(4-) + 6-deoxy-6-sulfo-D-fructofuranose(1-) => ADP(3-) + hydron + 6-deoxy-6-sulfo-D-fructofuranose 1-phosphate(3-) | cytosol | - | NDEOHFAL_04015 | -
6-deoxy-6-sulfofructose-1-phosphate aldolase | 6-deoxy-6-sulfo-D-fructofuranose 1-phosphate(3-) => glycerone phosphate(2-) + 3-sulfolactaldehyde(1-) | cytosol | - | NDEOHFAL_04013 | -
?-D-ribose 1-methylphosphonate 5-triphosphate synthase | ATP(4-) + methylphosphonate(1-) => adenine + alpha-D-ribose 1-methylphosphonate 5-triphosphate(5-) | cytosol | - | NDEOHFAL_04239 and NDEOHFAL_04243 and NDEOHFAL_04242 and NDEOHFAL_04244 | -
RPnTP hydrolase | water + alpha-D-ribose 1-methylphosphonate 5-triphosphate(5-) => hydron + diphosphate(3-) + alpha-D-ribose 1-methylphosphonate 5-phosphate(3-) | cytosol | - | NDEOHFAL_04238 | -
carbon-phosphorous lyase | alpha-D-ribose 1-methylphosphonate 5-phosphate(3-) => methane + 5-phosphonato-alpha-D-ribose cyclic-1,2-phosphate(3-) | cytosol | - | NDEOHFAL_04241 | -
5-phospho-?-D-ribosyl 1,2-cyclic phosphate phosphodiesterase | water + 5-phosphonato-alpha-D-ribose cyclic-1,2-phosphate(3-) => hydron + alpha-D-ribose 1,5-bisphosphate(4-) | cytosol | - | NDEOHFAL_04235 | -
arabinose-5-phosphate isomerase | D-ribulose 5-phosphate(2-) <=> aldehydo-D-arabinose 5-phosphate(2-) | cytosol | 5.3.1.13 | NDEOHFAL_03304 or NDEOHFAL_02803 | -
L-rhamnose isomerase | L-rhamnopyranose <=> L-rhamnulose | cytosol | 5.3.1.14 | NDEOHFAL_04038 | -
L(+)-tartrate dehydratase | L-tartrate(2-) => water + oxaloacetate(2-) | cytosol | 4.2.1.32 | NDEOHFAL_03178 and NDEOHFAL_03177 | -
D-mannonate hydrolyase | D-mannonate => 2-dehydro-3-deoxy-D-gluconate + water | cytosol | 4.2.1.8 | NDEOHFAL_04473 | -
altronate hydrolase | D-altronate => 2-dehydro-3-deoxy-D-gluconate + water | cytosol | 4.2.1.7 | NDEOHFAL_04331 | -
b-galactosidase | water + lactose => alpha-D-galactose + D-glucopyranose | cytosol | 3.2.1.108, 3.2.1.23 | NDEOHFAL_00378 | -
xylose isomerase | D-xylopyranose <=> D-xylulose | cytosol | 5.3.1.5 | NDEOHFAL_03680 | -
Phosphoglycolate phosphatase | 2-phosphonatoglycolate(3-) + water => glycolate + hydrogenphosphate | cytosol | 3.1.3.18 | NDEOHFAL_03495 | -
Glycolate oxidase | glycolate + ubiquinone-8 => glyoxylate + ubiquinol-8 | cytosol | - | GAP | -
Glycolate oxidase | glycolate + menaquinone-8 => glyoxylate + menaquinol-8 | cytosol | - | GAP | -
Glycolate oxidase | 2-demethylmenaquinone-8 + glycolate => 2-demethylmenaquinol-8 + glyoxylate | cytosol | - | GAP | -
adenosine hydrolase | adenosine + water => adenine + D-ribofuranose | cytosol | 3.2.2.1, 3.2.2.7, 3.2.2.8 | NDEOHFAL_00030 | -
L-arabinose isomerase | aldehydo-L-arabinose <=> L-ribulose | cytosol | 5.3.1.4, 5.3.1.5 | NDEOHFAL_00062 | -
L-fucose isomerase | alpha-L-fucose <=> L-fuculose | cytosol | 5.3.1.3 | NDEOHFAL_02916 | -
2-O-alpha-mannosyl-6-phosphate-D-glycerate hydrolase | water + 2-O-(6-phospho-alpha-D-mannosyl)-D-glycerate => D-glycerate + alpha-D-mannose 6-phosphate(2-) | cytosol | 3.2.1.170 | NDEOHFAL_00751 | -
N-acetylmuramate 6-phosphate hydrolase | N-acetyl-beta-muramate 6-phosphate + water => N-acetyl-D-glucosamine 6-phosphate(2-) + (R)-lactate | cytosol | 4.2.1.126 | NDEOHFAL_02516 | -
Cytidine hydrolase | cytidine + water => cytosine + D-ribofuranose | cytosol | 3.2.2.3, 3.2.2.8 | NDEOHFAL_02250 or NDEOHFAL_00670 or NDEOHFAL_00030 | -
Taurine dioxygenase | 2-oxoglutarate(2-) + dioxygen + taurine => ammonioacetaldehyde + carbon dioxide + hydron + sulfite + succinate(2-) | cytosol | 1.14.11.17 | NDEOHFAL_00398 | -
phosphopentomutase 2 (deoxyribose) | 2-deoxy-alpha-D-ribose 1-phosphate(2-) <=> 2-deoxy-D-ribofuranose 5-phosphate(2-) | cytosol | 5.4.2.7 | NDEOHFAL_04528 | -
deoxyribose-phosphate aldolase | 2-deoxy-D-ribofuranose 5-phosphate(2-) => acetaldehyde + glyceraldehyde 3-phosphate(2-) | cytosol | 4.1.2.4 | NDEOHFAL_04526 | -
N-Acetylneuraminate lyase | N-acetyl-beta-neuraminate => N-acetyl-D-mannosamine + pyruvate | cytosol | 4.1.3.3 | NDEOHFAL_03334 | -
glucarate dehydratase | D-glucarate(2-) => 5-dehydro-4-deoxy-D-glucarate(2-) + water | cytosol | 4.2.1.40 | NDEOHFAL_02896 or NDEOHFAL_02895 | -
5-dehydro-4-deoxyglucarate aldolase | 5-dehydro-4-deoxy-D-glucarate(2-) => 2-hydroxy-3-oxopropanoate + pyruvate | cytosol | 4.1.2.20 | NDEOHFAL_03235 | -
hydroxypyruvate isomerase | 3-hydroxypyruvate <=> 2-hydroxy-3-oxopropanoate | cytosol | 5.3.1.22 | NDEOHFAL_00536 | -
Arbutin 6-phosphate glucohydrolase | arbutin 6-phosphate(2-) + water => D-glucopyranose 6-phosphate(2-) + hydroquinone | cytosol | 3.2.1.86 | NDEOHFAL_03039 or NDEOHFAL_03858 or NDEOHFAL_02811 | -
Phytase (periplasm) | 6 water + myo-inositol hexakisphosphate(12-) => myo-inositol + 6 hydrogenphosphate | periplasm | - | NDEOHFAL_01002 | -
alpha,alpha-trehalase (periplasm) | water + alpha,alpha-trehalose => 2 D-glucopyranose | periplasm | 3.2.1.28 | NDEOHFAL_01300 | -
Lyxose isomerase | L-lyxopyranose => L-xylulose | cytosol | 5.3.1.- | NDEOHFAL_04038 | -
aldose-1-epimerase | beta-D-galactose => alpha-D-galactose | periplasm | 5.1.3.3 | NDEOHFAL_00776 | -
UDPgalactose pyrophosphohydrolase | water + UDP-alpha-D-galactose(2-) => alpha-D-galactose 1-phosphate(2-) + 2 hydron + uridine 5'-monophosphate(2-) | periplasm | 3.6.1.45 | NDEOHFAL_00509 | -
D-galactose 1-phosphatase | alpha-D-galactose 1-phosphate(2-) + water => alpha-D-galactose + hydrogenphosphate | periplasm | 3.1.3.94 | NDEOHFAL_01022 | -
UDP-N-acetyl-D-glucosamine pyrophosphohydrolase (periplasm) | water + UDP-N-acetyl-alpha-D-glucosamine(2-) => N-acetyl-alpha-D-glucosamine 1-phosphate(2-) + 2 hydron + uridine 5'-monophosphate(2-) | periplasm | 3.6.1.45 | NDEOHFAL_00509 | -
N-acetyl-D-glucosamine 1-phosphatase (periplasm) | N-acetyl-alpha-D-glucosamine 1-phosphate(2-) + water => N-acetyl-D-glucosamine + hydrogenphosphate | periplasm | 3.1.3.10 | - | -
UDP-N-acetyl-D-galactosamine pyrophosphohydrolase (periplasm) | water + UDP-N-acetyl-alpha-D-galactosamine(2-) => N-acetyl-alpha-D-galactosamine 1-phosphate(2-) + 2 hydron + uridine 5'-monophosphate(2-) | periplasm | 3.6.1.45 | NDEOHFAL_00509 | -
N-acetyl-D-galactosamine 1-phosphatase (periplasm) | N-acetyl-alpha-D-galactosamine 1-phosphate(2-) + water => N-acetyl-alpha-D-galactosamine + hydrogenphosphate | periplasm | 3.1.3.10 | - | -
UDP-D-glucuronate pyrophosphohydrolase (periplasm) | water + UDP-alpha-D-glucuronate(3-) => 1-phosphonato-alpha-D-glucuronate(3-) + 2 hydron + uridine 5'-monophosphate(2-) | periplasm | - | NDEOHFAL_00509 | -
Glucuronate 1-phosphate phosphatase (periplasm) | 1-phosphonato-alpha-D-glucuronate(3-) + water => D-glucopyranuronate + hydrogenphosphate | periplasm | - | - | -
b-galactosidase | water + lactose => alpha-D-galactose + D-glucopyranose | periplasm | 3.2.1.108, 3.2.1.23 | NDEOHFAL_02221 | -
L-fucose isomerase | D-arabinopyranose <=> D-ribulose | cytosol | 5.3.1.3 | NDEOHFAL_02916 | -
ribose 5-phosphate phosphatase | water + D-ribofuranose 5-phosphate(2-) => hydrogenphosphate + D-ribofuranose | periplasm | - | NDEOHFAL_04196 or NDEOHFAL_00414 | -
Uridine hydrolase | water + uridine => D-ribofuranose + uracil | cytosol | 3.2.2.3 | NDEOHFAL_02250 or NDEOHFAL_00670 or NDEOHFAL_00030 | -
galactarate dehydratase | galactarate(2-) => 5-dehydro-4-deoxy-D-glucarate(2-) + water | cytosol | 4.2.1.42 | NDEOHFAL_03237 | -
glycerol 2-phosphate phosphatase (periplasmic) | glycerol 2-phosphate(2-) + water => glycerol + hydrogenphosphate | periplasm | 3.1.3.19 | NDEOHFAL_04196 or NDEOHFAL_00414 | -
UDPglucose pyrophosphohydrolase | water + UDP-alpha-D-glucose(2-) => D-glucopyranose 1-phosphate(2-) + 2 hydron + uridine 5'-monophosphate(2-) | periplasm | 3.6.1.45, 3.6.1.8, 3.6.1.9 | NDEOHFAL_00509 | -
galactonate dehydratase | D-galactonate => 2-dehydro-3-deoxy-D-galactonate + water | cytosol | 4.2.1.140, 4.2.1.6 | NDEOHFAL_03826 | -
2-deoxyglucose-6-phosphatase | 2-deoxy-D-glucopyranose 6-phosphate(2-) + water => 2-deoxy-D-glucopyranose + hydrogenphosphate | cytosol | 3.1.3.68 | NDEOHFAL_03960 or NDEOHFAL_01784 or NDEOHFAL_02382 or NDEOHFAL_00476 | -
6-phospho-beta-glucosidase | 6-phosphonato-beta-D-glucosyl-(1->4)-D-glucose(2-) + water => D-glucopyranose 6-phosphate(2-) + D-glucopyranose | cytosol | - | NDEOHFAL_01791 or NDEOHFAL_02811 or NDEOHFAL_03858 | -
D(-)-tartrate dehydratase | D-tartrate(2-) => water + oxaloacetate(2-) | cytosol | 4.2.1.81 | NDEOHFAL_04266 | -
fructoselysine 3-epimerase | psicosyllysine(1+) <=> fructosyllysine(1+) | cytosol | - | NDEOHFAL_03483 | -
cyclic bis(3->5')diguanylate phosphodiesterase | c-di-GMP(2-) + water => pGpG(3-) + hydron | cytosol | - | NDEOHFAL_02585 or NDEOHFAL_01579 or NDEOHFAL_03636 or NDEOHFAL_01399 or NDEOHFAL_00349 | -
Phosphogluconate phosphatase | 6-phosphonatooxy-D-gluconate + water => D-gluconate + hydrogenphosphate | cytosol | - | NDEOHFAL_03848 or NDEOHFAL_02784 | -
glycerol-2-phosphate phosphatase | glycerol 2-phosphate(2-) + water => glycerol + hydrogenphosphate | cytosol | 3.1.3.19 | NDEOHFAL_02619 | -
2-hydroxyethyldisulfide reductase | 2,2'-dithiodiethanol + 2 glutathionate(1-) => glutathione disulfide(2-) + 2 mercaptoethanol | cytosol | - | NDEOHFAL_03109 or NDEOHFAL_02391 | -
phenylhydantoinase | D-5-phenylhydantoin + water => N-carbamoyl-D-phenylglycine | cytosol | - | NDEOHFAL_03011 | -
hydroxyphenylacetyl-CoA thioesterase | 3,4-dihydroxyphenylacetyl-CoA(4-) + water => (3,4-dihydroxyphenyl)acetate + coenzyme A(4-) + hydron | cytosol | - | NDEOHFAL_01482 | -
chito-oligosaccharide mono-deacetylase | diacetylchitobiose-6'-phosphate(2-) + water => acetate + N'-monoacetylchitobiose-6'-phosphate(1-) | cytosol | - | NDEOHFAL_01790 | -
monoacetylchitobiose-6-phosphate hydrolase | water + N'-monoacetylchitobiose-6'-phosphate(1-) => N-acetyl-D-glucosamine 6-phosphate(2-) + 2-ammonio-2-deoxy-D-glucopyranose | cytosol | - | NDEOHFAL_01791 | -
erythrose-4-phosphate phosphatase | D-erythrose 4-phosphate(2-) + water => D-erythrose + hydrogenphosphate | cytosol | - | NDEOHFAL_00842 or NDEOHFAL_02382 or NDEOHFAL_02784 or NDEOHFAL_03960 or NDEOHFAL_01784 | -
Ribulose-5-Phosphate Phosphatase | water + D-ribulose 5-phosphate(2-) => hydrogenphosphate + D-ribulose | cytosol | - | NDEOHFAL_02382 | -
3-phosphohydroxypyruvate phosphatase | 3-phosphonatooxypyruvate(3-) + water => 3-hydroxypyruvate + hydrogenphosphate | cytosol | - | NDEOHFAL_01874 | -
L-rhamnonate dehydratase | L-rhamnonate <=> water + 2-dehydro-3-deoxy-L-rhamnonate | cytosol | - | NDEOHFAL_02337 | -
sulfoquinovosidase | water + 3-(alpha-D-6-sulfoquinovosyl)-sn-glycerol(1-) => glycerol + 6-sulfo-alpha-D-quinovose(1-) | cytosol | - | NDEOHFAL_04010 | -
sulfoquinovose isomerase | 6-sulfo-alpha-D-quinovose(1-) => 6-deoxy-6-sulfo-D-fructofuranose(1-) | cytosol | - | NDEOHFAL_04012 | -
D-fructose 1-phosphate phosphatase | beta-D-fructofuranose 1-phosphate(2-) + water => beta-D-fructofuranose + hydrogenphosphate | cytosol | - | NDEOHFAL_02784 or NDEOHFAL_02382 or NDEOHFAL_00842 or NDEOHFAL_03831 | -
D-xylonate dehydratase | D-xylonate <=> 2-dehydro-3-deoxy-D-arabinonate + water | cytosol | - | GAP | -

Subsystem: Alternate Carbon Metabolism